Pathogenic Escherichia coli infection - Buchnera aphidicola 5A (Acyrthosiphon pisum)
KEGG pathway bap05130
Organism: Buchnera aphidicola 5A (Acyrthosiphon pisum) (Prokaryotes > Bacteria > Enterobacteria > Buchnera)
Derived from the reference map by orthology, which does not show that the pathway is active here.
Class: Human Diseases > Infectious disease: bacterial

[Genes]
* gapA (BUAP5A_292): glyceraldehyde 3-phosphate dehydrogenase (phosphorylating) [K00134; EC 1.2.1.12]
